# Pentose phosphate pathway - Streptomyces sp. CA-256286
KEGG pathway stcz00030
Organism: Streptomyces sp. CA-256286 (Prokaryotes > Bacteria > Actinomycetota > Streptomyces)
Projected from a reference pathway through KEGG orthologs, so not all of it need apply to this organism.
Only part of this genome's gene assignments is listed here.
Class: Metabolism > Carbohydrate metabolism

[Pentose phosphate pathway, oxidative phase, glucose-6P => ribulose-5P (module M00006, partly present)]
1. beta-D-Glucose 6-phosphate => D-Glucono-1,5-lactone 6-phosphate. Reaction R02736 or R10907.
2. D-Glucono-1,5-lactone 6-phosphate => 6-Phospho-D-gluconate. D-Glucono-1,5-lactone 6-phosphate + H2O <=> 6-Phospho-D-gluconate (R02035, EC 3.1.1.31). Catalysed by 6-phosphogluconolactonase: pgl (JHY03_13970).
3. 6-Phospho-D-gluconate => D-Ribulose 5-phosphate. 6-Phospho-D-gluconate + NADP+ <=> D-Ribulose 5-phosphate + CO2 + NADPH + H+ (R01528, EC 1.1.1.44). Catalysed by 6-phosphogluconate dehydrogenase: gnd (JHY03_34230), gndA (JHY03_63640). Alternatively: 6-Phospho-D-gluconate + NAD+ <=> D-Ribulose 5-phosphate + CO2 + NADH + H+ (R10221, EC 1.1.1.343). Catalysed by 6-phosphogluconate dehydrogenase: gnd, gndA.

[Further reactions]
- D-Ribulose 5-phosphate <=> D-Ribose 5-phosphate. D-Ribose 5-phosphate <=> D-Ribulose 5-phosphate (R01056, EC 5.3.1.6). Catalysed by ribose 5-phosphate isomerase B: JHY03_21580.
- Sedoheptulose 7-phosphate + D-Glyceraldehyde 3-phosphate <=> D-Erythrose 4-phosphate + D-Fructose 6-phosphate (R08575, EC 2.2.1.2). Catalysed by transaldolase: tal (JHY03_13940).
- D-Fructose 1,6-bisphosphate => D-Fructose 6-phosphate. D-Fructose 1,6-bisphosphate + H2O <=> D-Fructose 6-phosphate + Orthophosphate (R00762, EC 3.1.3.11). Catalysed by fructose-1,6-bisphosphatase II: glpX (JHY03_46660).
- D-Ribose <=> D-Ribose 5-phosphate. ATP + D-Ribose <=> ADP + D-Ribose 5-phosphate (R01051, EC 2.7.1.15). Catalysed by ribokinase: JHY03_60860.
- 2-Deoxy-D-ribose 5-phosphate <=> D-Glyceraldehyde 3-phosphate. 2-Deoxy-D-ribose 5-phosphate <=> D-Glyceraldehyde 3-phosphate + Acetaldehyde (R01066, EC 4.1.2.4). Catalysed by deoxyribose-phosphate aldolase: deoC (JHY03_45410).
- Deoxyribose <=> 2-Deoxy-D-ribose 5-phosphate. 2-Deoxy-D-ribose 5-phosphate + ADP <=> Deoxyribose + ATP (R02750, EC 2.7.1.15). Catalysed by ribokinase: JHY03_60860.

[Modules complete in this genome]
- Pentose phosphate pathway, non-oxidative phase, fructose-6P => ribose-5P (M00007)
